biotin biosynthesis I in Bilophila wadsworthia ATCC 49260
Subsystem of . (ModelSEED/MicrobiomeNotebooks), a genome-scale metabolic model of Bilophila wadsworthia ATCC 49260. It holds 8 reactions and 8 genes.
The model file names no subsystems; reactions are grouped by the subsystem or pathway that their identifiers have in BiGG, VMH, KEGG or MetaCyc, so a group may be only a fragment of its pathway.

reaction | equation | compartment | EC | gene rule | PMID
rxn47768_c0: 3-oxo-glutaryl-[acp] methyl ester synthase | Malonyl-acyl-carrierprotein- + Malonyl-acp-methyl-ester <-> CO2 + ACP + 3-Ketoglutaryl-ACP-methyl-ester | cytosol | - | MLHPCA_07725 or MLHPCA_13715 | -
rxn21857_c0: 3-oxo-glutaryl-[acp] methyl ester reductase | NADPH + H+ + 3-Ketoglutaryl-ACP-methyl-ester <-> NADP + 3-Hydroxyglutaryl-ACP-methyl-ester | cytosol | 1.1.1.100 | MLHPCA_07715 | -
rxn21858_c0: RXN-11477 | 3-Hydroxyglutaryl-ACP-methyl-ester -> H2O + Enoylglutaryl-ACP-methyl-esters | cytosol | 4.2.1.59 | MLHPCA_17250 | -
rxn21859_c0: RXN-11478 | NADPH + H+ + Enoylglutaryl-ACP-methyl-esters <-> NADP + Glutaryl-ACP-methyl-esters | cytosol | 1.3.1.10 | MLHPCA_06895 | -
rxn21861_c0: 3-oxo-pimeloyl-[acp] methyl ester reductase | NADPH + H+ + 3-Ketopimeloyl-ACP-methyl-esters <-> NADP + 3-hydroxypimeloyl-ACP-methyl-esters | cytosol | 1.1.1.100 | MLHPCA_02415 or MLHPCA_07715 or MLHPCA_22200 or MLHPCA_07715 | -
rxn21862_c0: RXN-11481 | 3-hydroxypimeloyl-ACP-methyl-esters -> H2O + Enoylpimeloyl-ACP-methyl-esters | cytosol | 4.2.1.59 | MLHPCA_17250 | -
rxn21863_c0: RXN-11482 | NADPH + H+ + Enoylpimeloyl-ACP-methyl-esters <-> NADP + O-[S-(6-methoxycarbonylhexanoyl)pantetheine-4'-phosphoryl]-L-serine(1-) residue | cytosol | 1.3.1.10 | MLHPCA_06895 | -
rxn17731_c0: biotin synthase | 2 S-Adenosyl-L-methionine + L-Cysteine + Dethiobiotin -> L-Alanine + 2 L-Methionine + BIOT + 2 5'-Deoxyadenosine | cytosol | 2.8.1.6 | MLHPCA_21350 | -

Genes: MLHPCA_07715, MLHPCA_07725, MLHPCA_13715, MLHPCA_02415, MLHPCA_22200, MLHPCA_17250, MLHPCA_06895, MLHPCA_21350